Methane metabolism in Neisseria weaveri
Subsystem of 28091.9 (emmamglass/Bacterial_Pathogens_GENRE_Database), a genome-scale metabolic model of Neisseria weaveri. It holds 10 reactions and 9 genes.
The model file names no subsystems; reactions are grouped by the subsystem or pathway that their identifiers have in BiGG, VMH, KEGG or MetaCyc, so a group may be only a fragment of its pathway.
Identifiers like nwe:SAMEA3174300_1780 are KEGG genes, often of other species, which seem to stand in for this genome's matching genes.

reaction | equation | compartment | EC | gene rule | PMID
Fructose-Bisphosphate Aldolase, Putative | Glycerone-phosphate + Glyceraldehyde3-phosphate ⇌ D-fructose-1,6-bisphosphate | cytosol | 4.1.2.13 | nwe:SAMEA3174300_1780 | -
Fructose-1,6-Bisphosphatase, Putative / D-Fructose-1,6-Bisphosphate 1-Phosphohydrolase, Putative / Fbpase, Putative | H2O + D-fructose-1,6-bisphosphate ⇌ Phosphate + D-fructose-6-phosphate | cytosol | 3.1.3.11 | nwe:SAMEA3174300_0536 | -
5,10-methylenetetrahydromethanopterin:glycine hydroxymethyltransferase | H4MPT + L-Serine ⇌ 5,10-Methylenetetrahydromethanopterin + H2O + Glycine | cytosol | 2.1.2.-, 2.1.2.1 | nwe:SAMEA3174300_1075 | -
Formylmethanofuran:(acceptor) oxidoreductase | Formylmethanofuran + H2O + A ⇌ Methanofuran + CO2 + AH2 | cytosol | 1.2.99.5 | mmet:MCMEM_1320 or has:Halsa_2209 | -
rxn07849 | H2O + Formylmethanofuran ⇌ Formate + Methanofuran | cytosol | 1.2.99.5 | mmet:MCMEM_1320 or has:Halsa_2209 | -
Formate dehydrogenase (NADP+) | NADP + Formate → NADPH + CO2 | cytosol | 1.17.1.10, 1.2.1.43 | gme:Gmet_3022 | -
S-FORMYLGLUTATHIONE-HYDROLASE-RXN | S-Formylglutathione + H2O ⇌ GSH + Formate + H+ | cytosol | 3.1.2.12 | nwe:SAMEA3174300_0945 | -
L-glutamate:coenzyme F420-0 ligase (GDP-forming) | 10-[(2S,3S,4R)-5-{[(1S)-1-carboxylatoethyl phosphonato]oxy}-2,3,4-trihydroxypentyl]-8-hydroxy- 2,4-dioxo-2H,3H,4H,10H-pyrimido[4,5-b]quinolin-3-ide + L-Glutamate + GTP → Coenzyme F420-1 + Phosphate + GDP + H+ | cytosol | 6.3.2.31 | src:M271_29475 | -
L-glutamate:coenzyme F420-1 ligase (GDP-forming) | Coenzyme F420-1 + L-Glutamate + GTP → Coenzyme F420 + Phosphate + GDP + H+ | cytosol | 6.3.2.34 | src:M271_29475 | -
Methylamine:L-glutamate N-methyltransferase | Methanamine + L-Glutamate ⇌ N-Methyl-L-glutamate + NH3 | cytosol | 2.1.1.21 | gah:GAH_01669 | -